A KEGG organism pathway
Organism: Mycobacterium sp. VKM Ac-1817D (Prokaryotes > Bacteria > Actinomycetota > Mycobacterium)
Derived from the reference map by orthology, which does not show that the pathway is active here.

Reactions
L-4-Hydroxyphenylglycine + L-Arginine + L-Serine => Nocardicin G. 5 ATP + 3 L-4-Hydroxyphenylglycine + L-Arginine + L-Serine + H2O <=> 5 AMP + 5 Diphosphate + Nocardicin G + L-4-Hydroxyphenylglycyl-L-arginine (R10880). Catalysed by MbtH protein: G155_19210.
L-Aspartate => 4-Phospho-L-aspartate. ATP + L-Aspartate <=> ADP + 4-Phospho-L-aspartate (R00480, EC 2.7.2.4). Catalysed by aspartate kinase: G155_27770.
Sulfate => Adenylyl sulfate. ATP + Sulfate <=> Diphosphate + Adenylyl sulfate (R00529, EC 2.7.7.4). Catalysed by bifunctional enzyme CysN/CysC: G155_03105, G155_21515; sulfate adenylyltransferase subunit 2: G155_03110, G155_21520.
Pyruvate + L-Aspartate 4-semialdehyde => (2S,4S)-4-Hydroxy-2,3,4,5-tetrahydrodipicolinate. L-Aspartate 4-semialdehyde + Pyruvate <=> (2S,4S)-4-Hydroxy-2,3,4,5-tetrahydrodipicolinate + H2O (R10147, EC 4.3.3.7). Catalysed by 4-hydroxy-tetrahydrodipicolinate synthase: G155_12645, G155_10755, G155_09785.
(2S,4S)-4-Hydroxy-2,3,4,5-tetrahydrodipicolinate => 2,3,4,5-Tetrahydrodipicolinate. 2,3,4,5-Tetrahydrodipicolinate + NAD+ + H2O <=> (2S,4S)-4-Hydroxy-2,3,4,5-tetrahydrodipicolinate + NADH + H+ (R04198, EC 1.17.1.8). Catalysed by 4-hydroxy-tetrahydrodipicolinate reductase: G155_12540, G155_03700.
(2S,4S)-4-Hydroxy-2,3,4,5-tetrahydrodipicolinate => 2,3,4,5-Tetrahydrodipicolinate. 2,3,4,5-Tetrahydrodipicolinate + NADP+ + H2O <=> (2S,4S)-4-Hydroxy-2,3,4,5-tetrahydrodipicolinate + NADPH + H+ (R04199, EC 1.17.1.8). Catalysed by 4-hydroxy-tetrahydrodipicolinate reductase: G155_12540, G155_03700.

Other genes on the map
G155_27765: aspartate-semialdehyde dehydrogenase [K00133; EC 1.2.1.11]

This pathway is Monobactam biosynthesis - Mycobacterium sp. VKM Ac-1817D.
KEGG pathway myv00261
Class: Metabolism > Biosynthesis of other secondary metabolites
